1196167.3 (emmamglass/PATHGENN): Limonene and pinene degradation
Organism: Listeria monocytogenes serotype 1/2a str. 10-4754
6 reactions and 5 genes.
The model file names no subsystems; reactions are grouped by the subsystem or pathway that their identifiers have in BiGG, VMH, KEGG or MetaCyc, so a group may be only a fragment of its pathway.
Identifiers like dal:Dalk_2056 are KEGG genes, often of other species, which seem to stand in for this genome's matching genes.

1. 4-isopropenyl-7-methyloxepan-2-one lactonohydrolase (rxn14136_c), EC 3.1.1.83
   (4S,7R)-4-Isopropenyl-7-methyl-2-oxo-oxepanone + H2O => (3S)-6-Hydroxy-3-isopropenyl-heptanoate + H+  (cytosol)
   Genes: dal:Dalk_2056 or lmoi:VV02_16325 or brc:BCCGELA001_30945

2. Perillyl-alcohol:NAD+ oxidoreductase (rxn02772_c), EC 1.1.1.144
   Perillyl alcohol + NAD <=> Perillaldehyde + NADH + H+  (cytosol)
   Genes: ag:AAC25032

3. limonene,NADPH:oxygen oxidoreductase (rxn16230_c), EC 1.14.13.107
   (+)-Limonene + NADPH + O2 + H+ => Limonene oxide + H2O + NADP  (cytosol)
   Genes: thaa:CFI11_01855

4. (S)-limonene,NADH:oxygen oxidoreductase (rxn16222_c), EC 1.14.13.107
   NADH + O2 + H+ + Limonene => (4S)-Limonene-1,2-epoxide + H2O + NAD  (cytosol)
   Genes: thaa:CFI11_01855

5. Limonene 1,2-Monooxygenase (rxn04264_c), EC 1.14.13.107
   NADH + O2 + H+ + (+)-Limonene => H2O + NAD + Limonene oxide  (cytosol)
   Genes: thaa:CFI11_01855

6. (S)-limonene,NADPH:oxygen oxidoreductase (rxn16226_c), EC 1.14.13.107
   NADPH + O2 + H+ + Limonene => H2O + NADP + (4S)-Limonene-1,2-epoxide  (cytosol)
   Genes: thaa:CFI11_01855

Genes: dal:Dalk_2056, lmoi:VV02_16325, brc:BCCGELA001_30945, ag:AAC25032, thaa:CFI11_01855